procyoni_protein (tomstoten/bionetwork_project): Pyrimidine metabolism
Organism: an organism or community that the file does not name
32 reactions and 30 genes.
The model file names no subsystems; reactions are grouped by the subsystem or pathway that their identifiers have in BiGG, VMH, KEGG or MetaCyc, so a group may be only a fragment of its pathway.
Gene identifiers with a prefix, such as cno:NT01CX_2140, appear to be sequence matches in KEGG and can belong to other species.

1. Deoxycytidine Triphosphate:Dna Deoxynucleotidyltransferase (Dna-Directed) (rxn05818_c), EC 2.7.7.7
   PPi => dCTP  (cytosol)
   Genes: cno:NT01CX_2140 or mat:MARTH_orf158 or tro:trd_0207 or mgb:VO56_00960 or pbq:C3V37_00045 or marg:MARG145_0702 or mhv:Q453_0554 or aaxa:NCTC10138_00417 or mmo:MMOB0570 or ful:C4N20_10140 or mane:DP065_02595 or mmo:MMOB3600

2. Deoxythymidine Triphosphate:Dna Deoxynucleotidyltransferase (Dna-Directed) (rxn05819_c), EC 2.7.7.7
   PPi => TTP  (cytosol)
   Genes: cno:NT01CX_2140 or mat:MARTH_orf158 or tro:trd_0207 or mgb:VO56_00960 or pbq:C3V37_00045 or marg:MARG145_0702 or mhv:Q453_0554 or aaxa:NCTC10138_00417 or mmo:MMOB0570 or ful:C4N20_10140 or mane:DP065_02595 or mmo:MMOB3600

3. Dcmp Aminohydrolase (rxn31917_c), EC 3.5.4.12
   dCMP + H2O + H+ <=> dUMP + NH3  (cytosol)
   Genes: mpu:MYPU_2780

4. ATP:dUMP phosphotransferase (rxn30447_c), EC 2.7.4.4, 2.7.4.9
   ATP + H+ + dUMP <=> dUDP + ADP  (cytosol)
   Genes: mans:FRW55_03290

5. 5'-Nucleotidase (Dump) (rxn29956_c), EC 3.1.3.5
   H2O + dUMP => Phosphate + Deoxyuridine  (cytosol)
   Genes: mpho:DA803_00655 or uur:UU055

6. Deoxycytidine aminohydrolase (rxn01800_c), EC 3.5.4.14, 3.5.4.5
   Deoxycytidine + H2O + H+ <=> Deoxyuridine + NH3  (cytosol)
   Genes: mgb:VO56_00505

7. deoxyuridine:orthophosphate 2-deoxy-D-ribosyltransferase (rxn01799_c), EC 2.4.2.1, 2.4.2.23, 2.4.2.3
   Phosphate + Deoxyuridine <=> Uracil + deoxyribose-1-phosphate  (cytosol)
   Genes: mal:MAGa5600 or mcy:MCYN_0344

8. UMP diphosphorylase (rxn29942_c), EC 2.4.2.9
   Uracil + PRPP => UMP + PPi + H+  (cytosol)
   Genes: mmo:MMOB5380

9. Ump Kinase (rxn32095_c), EC 2.7.4.14, 2.7.4.22, 2.7.4.4
   ATP + H+ + UMP <=> ADP + UDP  (cytosol)
   Genes: mgly:NCTC10194_00034 or mhr:MHR_0067

10. Rxnqt-4150 (rxn31059_c), EC 3.1.3.5
   H2O + UMP => Phosphate + Uridine  (cytosol)
   Genes: mpho:DA803_00655 or uur:UU055

11. Cytidine Deaminase (rxn33463_c), EC 3.5.4.5
   Cytidine + H2O + H+ <=> Uridine + NH3  (cytosol)
   Genes: mgb:VO56_00505

12. Uridine:Phosphate Alpha-D-Ribosyltransferase (rxn01366_c), EC 2.4.2.2, 2.4.2.3
   Phosphate + Uridine <=> Uracil + Ribose 1-phosphate  (cytosol)
   Genes: mal:MAGa5600

13. Cytidine:orthophosphate alpha-D-ribosyltransferase (rxn01648_c), EC 2.4.2.2
   Cytosine + Ribose 1-phosphate => Phosphate + Cytidine  (cytosol)
   Genes: mal:MAGa5600

14. Thymidine:Phosphate Deoxy-Alpha-D-Ribosyltransferase (rxn01146_c), EC 2.4.2.2, 2.4.2.4
   Phosphate + Thymidine <=> Thymine + deoxyribose-1-phosphate  (cytosol)
   Genes: mal:MAGa5600

15. ATP:deoxyuridine 5'-phosphotransferase (rxn01518_c), EC 2.7.1.21
   ATP + Deoxyuridine <=> ADP + H+ + dUMP  (cytosol)
   Genes: mhr:MHR_0620

16. UTP:RNA uridylyltransferase (rxn05848_c), EC 2.7.7.48, 2.7.7.52, 2.7.7.6
   PPi => UTP  (cytosol)
   Genes: mhr:MHR_0055 or mhr:MHR_0056 or mco:MCJ_001550

17. CTP synthase (rxn33242_c), EC 6.3.4.2
   H2O + ATP + L-Glutamine + UTP => ADP + Phosphate + L-Glutamate + CTP + 2 H+  (cytosol)
   Genes: mhh:MYM_0311

18. Utp:Ammonia Ligase (Adp-Forming) (rxn32058_c), EC 6.3.4.2
   ATP + NH3 + UTP => ADP + Phosphate + CTP + 2 H+  (cytosol)
   Genes: mhh:MYM_0311

19. Ctp:Rna Cytidylyltransferase (Dna-Directed) (rxn05847_c), EC 2.7.7.48, 2.7.7.6
   PPi => CTP  (cytosol)
   Genes: mhr:MHR_0055 or mhr:MHR_0056 or mco:MCJ_001550

20. Thioredoxin Reductase (Nadph) (rxn32758_c), EC 1.6.4.5, 1.8.1.9
   trdox + NADPH + H+ <=> trdrd + NADP  (cytosol)
   Genes: myv:G155_14230 or mhr:MHR_0441

21. CARBPSYN-RXN (rxn38060_c), EC 6.3.5.5
   H2CO3 + H2O + 2 ATP + L-Glutamine => Carbamoylphosphate + 2 ADP + Phosphate + L-Glutamate + 2 H+  (cytosol)
   Genes: haxi:HAALTHF_04080n

22. 5'-Nucleotidase (Dcmp) (rxn29952_c), EC 3.1.3.-, 3.1.3.5
   H2O + dCMP => Phosphate + Deoxycytidine  (cytosol)
   Genes: mpho:DA803_00655 or uur:UU055

23. Cytidine-5'-Monophosphate Phosphohydrolase (rxn32982_c), EC 3.1.3.5, 3.1.3.91
   H2O + CMP => Phosphate + Cytidine  (cytosol)
   Genes: mpho:DA803_00655 or uur:UU055

24. 2',3'-Cyclic UMP 3'-nucleotidohydrolase (rxn19341_c), EC 3.1.4.16
   2',3'-Cyclic UMP + H2O <=> 3'-UMP + H+  (cytosol)
   Genes: uur:UU055

25. 3'-nucleotidase (3'-UMP) (rxn17767_c), EC 3.1.3.6
   H2O + 3'-UMP => Phosphate + Uridine  (cytosol)
   Genes: uur:UU055

26. 2',3'-Cyclic CMP 3'-nucleotidohydrolase (rxn19340_c), EC 3.1.4.16
   2',3'-Cyclic CMP + H2O <=> 3'-CMP + H+  (cytosol)
   Genes: uur:UU055

27. 3'-nucleotidase (3'-cMP) (rxn17766_c), EC 3.1.3.6
   H2O + 3'-CMP => Phosphate + Cytidine  (cytosol)
   Genes: uur:UU055

28. Cytidylate Kinase (rxn27766_c), EC 2.7.4.14, 2.7.4.25
   ATP + CMP + H+ <=> ADP + CDP  (cytosol)
   Genes: mhr:MHR_0067

29. Cytidylate Kinase (rxn28376_c), EC 2.7.4.14, 2.7.4.25
   ATP + H+ + dCMP <=> dCDP + ADP  (cytosol)
   Genes: mhr:MHR_0067

30. Thymidylate Kinase (rxn33672_c), EC 2.7.4.12, 2.7.4.13, 2.7.4.9
   dTMP + ATP + H+ <=> dTDP + ADP  (cytosol)
   Genes: mans:FRW55_03290

31. 5'-nucleotidase (dTMP) (rxn29955_c), EC 3.1.3.35, 3.1.3.5
   H2O + dTMP => Thymidine + Phosphate  (cytosol)
   Genes: mpho:DA803_00655 or uur:UU055

32. ATP:thymidine 5'-phosphotransferase (rxn01143_c), EC 2.7.1.21
   Thymidine + ATP <=> dTMP + ADP + H+  (cytosol)
   Genes: mhr:MHR_0620